One subsystem of Path2Models BMID000000141101, a genome-scale metabolic model of Streptococcus pyogenes serotype M6 (strain ATCC BAA-946 / MGAS10394): 10 reactions and 6 genes.
The model assigns no subsystems; reactions are grouped by the KEGG pathway of their KEGG reaction, so a group may be only a fragment of its pathway. Arrows are two-way because the pipeline did not curate directions.

1. acetaldehyde:NAD+ oxidoreductase (CoA-acetylating), EC 1.2.1.10
   H(+) + NADH(2-) + acetyl-CoA(4-) <=> CoA + acetaldehyde + NAD(+)  (intracellular)
   Genes: M6_Spy0088 or MetaCyc_GHNO_122_MONOMER

2. (S)-3-hydroxyacyl-CoA:NAD+ oxidoreductase, EC 1.1.1.157, 1.1.1.35
   H(+) + NADH(2-) + 3-oxoadipyl-CoA(5-) <=> 3-hydroxyadipyl-CoA + NAD(+)  (intracellular)

3. Phenylethylalcohol:NAD+ oxidoreductase, EC 1.1.1.1, 1.1.1.90
   H(+) + NADH(2-) + phenylacetaldehyde <=> 2-phenylethanol + NAD(+)  (intracellular)
   Genes: MetaCyc_GHNO_122_MONOMER or MetaCyc_GHNO_124_MONOMER

4. 2-phenylacetamide amidohydrolase, EC 3.5.1.4
   H(+) + H2O + 2-phenylacetamide <=> H(+) + NH4(+) + phenylacetate  (intracellular)
   Genes: M6_Spy0722

5. Phenylacetate:CoA ligase, EC 6.2.1.-, 6.2.1.30
   diphosphate(3-) + AMP + phenylacetyl-CoA(4-) <=> CoA + ATP + phenylacetate  (intracellular)

6. L-Phenylalanine:2-oxoglutarate aminotransferase, EC 2.6.1.1, 2.6.1.24, 2.6.1.42, 2.6.1.5, 2.6.1.57, 2.6.1.58, 2.6.1.60, 2.6.1.7, 2.6.1.9
   2-oxoglutarate + L-phenylalanine <=> keto-phenylpyruvate + L-glutamate  (intracellular)
   Genes: MetaCyc_GHNO_613_MONOMER

7. 2-oxepin-2(3H)-ylideneacetyl-CoA hydrolyase, EC 3.7.1.16
   H2O + oxepin-CoA <=> 3-oxo-5,6-dehydrosuberyl-CoA semialdehyde  (intracellular)

8. 3-oxo-5,6-dehydrosuberyl-CoA semialdehyde:NADP+ oxidoreductase, EC 1.17.1.7
   H2O + 3-oxo-5,6-dehydrosuberyl-CoA semialdehyde + NADP(+) <=> 2 H(+) + 3-oxo-5,6-dehydrosuberyl-CoA + NADPH  (intracellular)

9. 2-(1,2-epoxy-1,2-dihydrophenyl)acetyl-CoA isomerase, EC 5.3.3.18
   oxepin-CoA <=> 2-(1,2-epoxy-1,2-dihydrophenyl)acetyl-CoA  (intracellular)
   Genes: MetaCyc_GHNO_1563_MONOMER

10. phenylacetyl-CoA:oxygen oxidoreductase (1,2-epoxidizing), EC 1.14.13.149
   H2O + 2-(1,2-epoxy-1,2-dihydrophenyl)acetyl-CoA + NADP(+) <=> H(+) + dioxygen + phenylacetyl-CoA(4-) + NADPH  (intracellular)

Subsystem: Phenylalanine metabolism